Pathway: Nucleotide metabolism - Anaerostipes rhamnosivorans
KEGG pathway arf01232
Organism: Anaerostipes rhamnosivorans (Prokaryotes > Bacteria > Clostridia > Anaerostipes)
Derived from the reference map by orthology, which does not show that the pathway is active here.
Class: Pathway map

Guanine ribonucleotide biosynthesis, IMP => GDP,GTP (module M00050, partly present):
(1) IMP => Xanthosine 5'-phosphate. IMP + NAD+ + H2O <=> Xanthosine 5'-phosphate + NADH + H+ (R01130, EC 1.1.1.205). Catalysed by IMP dehydrogenase: AR1Y2_2564.
(2) Xanthosine 5'-phosphate => GMP. ATP + Xanthosine 5'-phosphate + Ammonia <=> AMP + Diphosphate + GMP (R01230, EC 6.3.5.2). Catalysed by GMP synthase (glutamine-hydrolysing): AR1Y2_0183. Alternatively: ATP + Xanthosine 5'-phosphate + L-Glutamine + H2O <=> AMP + Diphosphate + GMP + L-Glutamate (R01231, EC 6.3.5.2). Catalysed by GMP synthase (glutamine-hydrolysing): AR1Y2_0183.
(3) GMP <=> GDP. ATP + GMP <=> ADP + GDP (R00332, EC 2.7.4.8). Catalysed by guanylate kinase: AR1Y2_1392.
(4) GDP <=> GTP. Reaction R00330. No gene is listed for this step.

Deoxyribonucleotide biosynthesis, ADP/GDP/CDP/UDP => dATP/dGTP/dCTP/dUTP (module M00053, partly present):
(1) ADP => dADP. dADP + Thioredoxin disulfide + H2O <=> Thioredoxin + ADP (R02017, EC 1.17.4.1). Catalysed by ribonucleoside-diphosphate reductase alpha chain: AR1Y2_3313; ribonucleoside-diphosphate reductase beta chain: AR1Y2_3314.
(2) dADP <=> dATP. Reaction R01137. No gene is listed for this step.
(3) New starting compound: GDP => dGDP. dGDP + Thioredoxin disulfide + H2O <=> GDP + Thioredoxin (R02019, EC 1.17.4.1). Catalysed by ribonucleoside-diphosphate reductase alpha chain: AR1Y2_3313; ribonucleoside-diphosphate reductase beta chain: AR1Y2_3314.
(4) dGDP <=> dGTP. Reaction R01857. No gene is listed for this step.
(5) New starting compound: CDP => dCDP. dCDP + Thioredoxin disulfide + H2O <=> Thioredoxin + CDP (R02024, EC 1.17.4.1). Catalysed by ribonucleoside-diphosphate reductase alpha chain: AR1Y2_3313; ribonucleoside-diphosphate reductase beta chain: AR1Y2_3314.
(6) dCDP <=> dCTP. Reaction R02326. No gene is listed for this step.
(7) New starting compound: UDP <=> dUDP. dUDP + Thioredoxin disulfide + H2O <=> Thioredoxin + UDP (R02018, EC 1.17.4.1). Catalysed by ribonucleoside-diphosphate reductase alpha chain: AR1Y2_3313; ribonucleoside-diphosphate reductase beta chain: AR1Y2_3314.
(8) dUDP <=> dUTP. Reaction R02331. No gene is listed for this step.

Pyrimidine deoxyribonucleotide biosynthesis, UDP => dTTP (module M00938, partly present):
(1) UDP <=> dUDP. Reaction R02018 (AR1Y2_3313, AR1Y2_3314), as in step 7 of module M00053.
(2) dUDP <=> dUTP. Reaction R02331. No gene is listed for this step.
(3) dUTP => dUMP. dUTP + H2O <=> dUMP + Diphosphate (R02100, EC 3.6.1.23). Catalysed by dUTP diphosphatase: AR1Y2_3505.
(4) dUMP => dTMP. dUMP + 5,10-Methylenetetrahydrofolate <=> Dihydrofolate + dTMP (R02101, EC 2.1.1.45). Catalysed by thymidylate synthase: AR1Y2_2728.
(5) dTMP => dTDP. ATP + dTMP <=> ADP + dTDP (R02094, EC 2.7.4.9). Catalysed by dTMP kinase: AR1Y2_0084.
(6) dTDP <=> dTTP. Reaction R02093. No gene is listed for this step.

Adenine ribonucleotide biosynthesis, IMP => ADP,ATP (module M00049, partly present):
(1) IMP => N6-(1,2-Dicarboxyethyl)-AMP. GTP + IMP + L-Aspartate <=> GDP + Orthophosphate + N6-(1,2-Dicarboxyethyl)-AMP (R01135, EC 6.3.4.4). Catalysed by adenylosuccinate synthase: AR1Y2_0775.
(2) N6-(1,2-Dicarboxyethyl)-AMP => AMP. N6-(1,2-Dicarboxyethyl)-AMP <=> Fumarate + AMP (R01083, EC 4.3.2.2). Catalysed by adenylosuccinate lyase: AR1Y2_0746.
(3) AMP <=> ADP. ATP + AMP <=> 2 ADP (R00127, EC 2.7.4.3). Catalysed by adenylate kinase: AR1Y2_3204.
(4) ADP <=> ATP. Reaction R00331. No gene is listed for this step.

Pyrimidine ribonucleotide biosynthesis, UMP => UDP/UTP,CDP/CTP (module M00052, partly present):
(1) UMP <=> UDP. ATP + UMP <=> ADP + UDP (R00158, EC 2.7.4.22). Catalysed by uridylate kinase: AR1Y2_1826.
(2) UDP <=> UTP. Reaction R00156. No gene is listed for this step.
(3) UTP => CTP. ATP + UTP + Ammonia <=> ADP + Orthophosphate + CTP (R00571, EC 6.3.4.2). Catalysed by CTP synthase: AR1Y2_3098. Alternatively: ATP + UTP + L-Glutamine + H2O <=> ADP + Orthophosphate + CTP + L-Glutamate (R00573, EC 6.3.4.2). Catalysed by CTP synthase: AR1Y2_3098.
(4) CTP <=> CDP. Reaction R00570. No gene is listed for this step.

Guanine ribonucleotide degradation, GMP => Urate (module M00959, partly present):
(1) GMP => Guanosine. Reaction R01227. No gene is listed for this step.
(2) Guanosine <=> Guanine. Guanosine + Orthophosphate <=> Guanine + alpha-D-Ribose 1-phosphate (R02147, EC 2.4.2.1). Catalysed by purine-nucleoside phosphorylase: AR1Y2_1829; purine-nucleoside/S-methyl-5'-thioadenosine phosphorylase / adenosine deaminase: AR1Y2_1372.
(3) Guanine => Xanthine. Guanine + H2O <=> Xanthine + Ammonia (R01676, EC 3.5.4.3). Catalysed by guanine deaminase: AR1Y2_1221.
(4) Xanthine => Urate. Xanthine + NAD+ + H2O <=> Urate + NADH + H+ (R02103, EC 1.17.1.4). Catalysed by xanthine dehydrogenase molybdenum-binding subunit: AR1Y2_2776; xanthine dehydrogenase FAD-binding subunit: AR1Y2_2777; xanthine dehydrogenase iron-sulfur-binding subunit: AR1Y2_2778.

Further reactions:
  Adenosine => Inosine. Adenosine + H2O <=> Inosine + Ammonia (R01560, EC 3.5.4.4). Catalysed by purine-nucleoside/S-methyl-5'-thioadenosine phosphorylase / adenosine deaminase: AR1Y2_1372.
  Inosine <=> Hypoxanthine. Inosine + Orthophosphate <=> Hypoxanthine + alpha-D-Ribose 1-phosphate (R01863, EC 2.4.2.1). Catalysed by purine-nucleoside phosphorylase: AR1Y2_1829; purine-nucleoside/S-methyl-5'-thioadenosine phosphorylase / adenosine deaminase: AR1Y2_1372.
  Hypoxanthine => Xanthine. Hypoxanthine + NAD+ + H2O <=> Xanthine + NADH + H+ (R01768, EC 1.17.1.4). Catalysed by xanthine dehydrogenase molybdenum-binding subunit: AR1Y2_2776; xanthine dehydrogenase FAD-binding subunit: AR1Y2_2777; xanthine dehydrogenase iron-sulfur-binding subunit: AR1Y2_2778.
  Adenine => Hypoxanthine. Adenine + H2O <=> Hypoxanthine + Ammonia (R01244, EC 3.5.4.2). Catalysed by adenine deaminase: AR1Y2_0631, AR1Y2_3320.
  Hypoxanthine => IMP. IMP + Diphosphate <=> Hypoxanthine + 5-Phospho-alpha-D-ribose 1-diphosphate (R01132, EC 2.4.2.8). Catalysed by hypoxanthine phosphoribosyltransferase: AR1Y2_0395.
  dGTP => Deoxyguanosine. dGTP + H2O <=> Deoxyguanosine + Triphosphate (R01856, EC 3.1.5.1). Catalysed by dGTPase: AR1Y2_1396, AR1Y2_2557.
  Deoxyguanosine <=> Guanine. Deoxyguanosine + Orthophosphate <=> Guanine + 2-Deoxy-D-ribose 1-phosphate (R01969, EC 2.4.2.1). Catalysed by purine-nucleoside phosphorylase: AR1Y2_1829.
  Guanine => GMP. GMP + Diphosphate <=> Guanine + 5-Phospho-alpha-D-ribose 1-diphosphate (R01229, EC 2.4.2.22, 2.4.2.8). Catalysed by hypoxanthine phosphoribosyltransferase: AR1Y2_0395; xanthine phosphoribosyltransferase: AR1Y2_0182.
  dGMP <=> dGDP. ATP + dGMP <=> ADP + dGDP (R02090, EC 2.7.4.8). Catalysed by guanylate kinase: AR1Y2_1392.
  Uracil => UMP. UMP + Diphosphate <=> Uracil + 5-Phospho-alpha-D-ribose 1-diphosphate (R00966, EC 2.4.2.9). Catalysed by uracil phosphoribosyltransferase: AR1Y2_2738.
  Uridine => UMP. ATP + Uridine <=> ADP + UMP (R00964, EC 2.7.1.48). Catalysed by uridine kinase: AR1Y2_1401.
  Uridine => UMP. GTP + Uridine <=> GDP + UMP (R00968, EC 2.7.1.48). Catalysed by uridine kinase: AR1Y2_1401.
  Uridine <=> Uracil. Uridine + Orthophosphate <=> Uracil + alpha-D-Ribose 1-phosphate (R01876, EC 2.4.2.2). Catalysed by pyrimidine-nucleoside phosphorylase: AR1Y2_3496.
  Cytidine => CMP. ATP + Cytidine <=> ADP + CMP (R00513, EC 2.7.1.48). Catalysed by uridine kinase: AR1Y2_1401.
  CMP <=> CDP. ATP + CMP <=> ADP + CDP (R00512, EC 2.7.4.25). Catalysed by CMP/dCMP kinase: AR1Y2_1271, AR1Y2_1786.
  Cytidine => CMP. GTP + Cytidine <=> GDP + CMP (R00517, EC 2.7.1.48). Catalysed by uridine kinase: AR1Y2_1401.
  Cytidine => Uridine. Cytidine + H2O <=> Uridine + Ammonia (R01878, EC 3.5.4.5). Catalysed by cytidine deaminase: AR1Y2_2308.
  Cytidine <=> Cytosine. Cytidine + Orthophosphate <=> Cytosine + alpha-D-Ribose 1-phosphate (R02296, EC 2.4.2.2). Catalysed by pyrimidine-nucleoside phosphorylase: AR1Y2_3496.
  dCMP => dUMP. dCMP + H2O <=> dUMP + Ammonia (R01663, EC 3.5.4.12). Catalysed by dCMP deaminase: AR1Y2_3155.
  dUMP => dUDP. ATP + dUMP <=> ADP + dUDP (R02098, EC 2.7.4.9). Catalysed by dTMP kinase: AR1Y2_0084.
  dCMP <=> dCDP. ATP + dCMP <=> ADP + dCDP (R01665, EC 2.7.4.25). Catalysed by CMP/dCMP kinase: AR1Y2_1271, AR1Y2_1786.
  Deoxycytidine => Deoxyuridine. Deoxycytidine + H2O <=> Deoxyuridine + Ammonia (R02485, EC 3.5.4.5). Catalysed by cytidine deaminase: AR1Y2_2308.
  Thymidine <=> Thymine. Thymidine + Orthophosphate <=> Thymine + 2-Deoxy-D-ribose 1-phosphate (R01570, EC 2.4.2.2). Catalysed by pyrimidine-nucleoside phosphorylase: AR1Y2_3496.
  dTTP => dTMP. dTTP + H2O <=> dTMP + Diphosphate (R11323, EC 3.6.1.9). Catalysed by nucleoside triphosphate diphosphatase: AR1Y2_0359.
  Adenosine <=> Adenine. Adenosine + Orthophosphate <=> Adenine + alpha-D-Ribose 1-phosphate (R01561, EC 2.4.2.1). Catalysed by purine-nucleoside phosphorylase: AR1Y2_1829; purine-nucleoside/S-methyl-5'-thioadenosine phosphorylase / adenosine deaminase: AR1Y2_1372.
  Xanthine => Xanthosine 5'-phosphate. Xanthosine 5'-phosphate + Diphosphate <=> Xanthine + 5-Phospho-alpha-D-ribose 1-diphosphate (R02142, EC 2.4.2.22, 2.4.2.8). Catalysed by hypoxanthine phosphoribosyltransferase: AR1Y2_0395; xanthine phosphoribosyltransferase: AR1Y2_0182.
  Xanthosine <=> Xanthine. Xanthosine + Orthophosphate <=> Xanthine + alpha-D-Ribose 1-phosphate (R02297, EC 2.4.2.1). Catalysed by purine-nucleoside phosphorylase: AR1Y2_1829.
  ATP => AMP. ATP + H2O <=> AMP + Diphosphate (R00087, EC 3.6.1.9). Catalysed by nucleoside triphosphate diphosphatase: AR1Y2_0359.
  ATP => dATP. ATP + Formate <=> dATP + CO2 + H2O (R11634, EC 1.1.98.6). Catalysed by ribonucleoside-triphosphate reductase (formate): AR1Y2_1620, AR1Y2_3189, AR1Y2_3486.
  GTP => GMP. GTP + H2O <=> GMP + Diphosphate (R00426, EC 3.6.1.9). Catalysed by nucleoside triphosphate diphosphatase: AR1Y2_0359.
  GTP => dGTP. GTP + Formate <=> dGTP + CO2 + H2O (R11633, EC 1.1.98.6). Catalysed by ribonucleoside-triphosphate reductase (formate): AR1Y2_1620, AR1Y2_3189, AR1Y2_3486.
  UTP => UMP. UTP + H2O <=> UMP + Diphosphate (R00662, EC 3.6.1.9). Catalysed by nucleoside triphosphate diphosphatase: AR1Y2_0359.
  UTP => dUTP. UTP + Formate <=> dUTP + CO2 + H2O (R11635, EC 1.1.98.6). Catalysed by ribonucleoside-triphosphate reductase (formate): AR1Y2_1620, AR1Y2_3189, AR1Y2_3486.
  CTP => CMP. CTP + H2O <=> CMP + Diphosphate (R00515, EC 3.6.1.9). Catalysed by nucleoside triphosphate diphosphatase: AR1Y2_0359.
  CTP => dCTP. CTP + Formate <=> dCTP + CO2 + H2O (R11636, EC 1.1.98.6). Catalysed by ribonucleoside-triphosphate reductase (formate): AR1Y2_1620, AR1Y2_3189, AR1Y2_3486.
  XTP => Xanthosine 5'-phosphate. XTP + H2O <=> Xanthosine 5'-phosphate + Diphosphate (R02720, EC 3.6.1.66). Catalysed by XTP/dITP diphosphohydrolase: AR1Y2_0618.
  dITP => 2'-Deoxyinosine 5'-phosphate. dITP + H2O <=> 2'-Deoxyinosine 5'-phosphate + Diphosphate (R03531, EC 3.6.1.66). Catalysed by XTP/dITP diphosphohydrolase: AR1Y2_0618.
  Deoxyinosine <=> Hypoxanthine. Deoxyinosine + Orthophosphate <=> Hypoxanthine + 2-Deoxy-D-ribose 1-phosphate (R02748, EC 2.4.2.1). Catalysed by purine-nucleoside phosphorylase: AR1Y2_1829.
  dAMP <=> dADP. ATP + dAMP <=> ADP + dADP (R01547, EC 2.7.4.3). Catalysed by adenylate kinase: AR1Y2_3204.
  Deoxyadenosine <=> Adenine. Deoxyadenosine + Orthophosphate <=> Adenine + 2-Deoxy-D-ribose 1-phosphate (R02557, EC 2.4.2.1). Catalysed by purine-nucleoside phosphorylase: AR1Y2_1829.
